# Cardiolipin Biosynthesis CL(16:0/20:4(5Z,8Z,11Z,14Z)/22:5(7Z,10Z,13Z,16Z,19Z)/16:0) (SMP0077536, PW078552)

Organism: Bos taurus
Category: Metabolic

## Summary
Cardiolipin (CL) is an important component of the inner mitochondrial membrane where it constitutes about 20% of the total lipid composition. It is essential for the optimal function of numerous enzymes that are involved in mitochondrial energy metabolism. (Wikipedia) Cardiolipin biosynthesis occurs mainly in the mitochondria, but there also exists an alternative synthesis route for CDP-diacylglycerol that takes place in the endoplasmic reticulum. This second route may supplement this pathway. All membrane-localized enzymes are coloured dark green in the image. First, dihydroxyacetone phosphate (or glycerone phosphate) from glycolysis is used by the cytosolic enzyme glycerol-3-phosphate dehydrogenase [NAD(+)] to synthesize sn-glycerol 3-phosphate. Second, the mitochondrial outer membrane enzyme glycerol-3-phosphate acyltransferase esterifies an acyl-group to the sn-1 position of sn-glycerol 3-phosphate to form 1-acyl-sn-glycerol 3-phosphate (lysophosphatidic acid or LPA). Third, the enzyme 1-acyl-sn-glycerol-3-phosphate acyltransferase converts LPA into phosphatidic acid (PA or 1,2-diacyl-sn-glycerol 3-phosphate) by esterifying an acyl-group to the sn-2 position of the glycerol backbone. PA is then transferred to the inner mitochondrial membrane to continue cardiolipin synthesis. Fourth, magnesium-dependent phosphatidate cytidylyltransferase catalyzes the conversion of PA into CDP-diacylglycerol. Fifth, CDP-diacylglycerol--glycerol-3-phosphate 3-phosphatidyltransferase synthesizes phosphatidylglycerophosphate (PGP). Sixth, phosphatidylglycerophosphatase and protein-tyrosine phosphatase dephosphorylates PGP to form phosphatidylglycerol (PG). Last, cardiolipin synthase catalyzes the synthesis of cardiolipin by transferring a phosphatidyl group from a second CDP-diacylglycerol to PG. It requires a divalent metal cation cofactor.

## Steps
1. NADH + Dihydroxyacetone phosphate + Hydrogen Ion => NAD + Glycerol 3-phosphate; enzyme: Glycerol-3-phosphate dehydrogenase [NAD(+)], cytoplasmic (GPD1)
2. Palmityl-CoA + Glycerol 3-phosphate => Coenzyme A + LPA(16:0/0:0); enzyme: Dihydroxyacetone phosphate acyltransferase (GNPAT)
3. Arachidonyl-CoA + LPA(16:0/0:0) => Coenzyme A + PA(16:0/20:4(5Z,8Z,11Z,14Z)); enzyme: 1-acyl-sn-glycerol-3-phosphate acyltransferase delta (AGPAT4)
4. Transport: PA(16:0/20:4(5Z,8Z,11Z,14Z)) [Mitochondrial Outer Membrane] => PA(16:0/20:4(5Z,8Z,11Z,14Z)) [Mitochondrial Inner Membrane]
5. Cytidine triphosphate + PA(16:0/20:4(5Z,8Z,11Z,14Z)) => CDP-DG(16:0/20:4(5Z,8Z,11Z,14Z)) + Pyrophosphate; enzyme: Phosphatidate cytidylyltransferase 2 (CDS2); EC 2.7.7.41
6. CDP-DG(16:0/20:4(5Z,8Z,11Z,14Z)) + Glycerol 3-phosphate => Cytidine monophosphate + PGP(16:0/20:4(5Z,8Z,11Z,14Z)); enzyme: CDP-diacylglycerol--glycerol-3-phosphate 3-phosphatidyltransferase, mitochondrial (PGS1); EC 2.7.8.5
7. Water + PGP(16:0/20:4(5Z,8Z,11Z,14Z)) => PG(16:0/20:4(5Z,8Z,11Z,14Z)) + Phosphate; enzyme: Protein tyrosine phosphatase, mitochondrial 1 (PTPMT1)
8. PG(16:0/20:4(5Z,8Z,11Z,14Z)) + CDP-DG(22:5(7Z,10Z,13Z,16Z,19Z)/16:0) => Cytidine monophosphate + CL(16:0/20:4(5Z,8Z,11Z,14Z)/22:5(7Z,10Z,13Z,16Z,19Z)/16:0); enzyme: CRLS1 protein (CRLS1)

## Linked pathways
Glycolysis via Dihydroxyacetone phosphate

## Proteins
Glycerol-3-phosphate dehydrogenase [NAD(+)], cytoplasmic (GPD1, Q5EA88); Phosphatidate cytidylyltransferase 2 (CDS2, A0JNC1); Dihydroxyacetone phosphate acyltransferase (GNPAT, A4IF87); CDP-diacylglycerol--glycerol-3-phosphate 3-phosphatidyltransferase, mitochondrial (PGS1, Q2KJ28); CRLS1 protein (CRLS1, A5PJS7); Protein tyrosine phosphatase, mitochondrial 1 (PTPMT1, Q2NKZ7); 1-acyl-sn-glycerol-3-phosphate acyltransferase delta (AGPAT4, Q5E9R2)

## Metabolites
Arachidonyl-CoA; CDP-DG(16:0/20:4(5Z,8Z,11Z,14Z)); CDP-DG(22:5(7Z,10Z,13Z,16Z,19Z)/16:0); CL(16:0/20:4(5Z,8Z,11Z,14Z)/22:5(7Z,10Z,13Z,16Z,19Z)/16:0); Coenzyme A; Cytidine monophosphate; Cytidine triphosphate; Dihydroxyacetone phosphate; Glycerol 3-phosphate; Hydrogen Ion; LPA(16:0/0:0); NAD; NADH; PA(16:0/20:4(5Z,8Z,11Z,14Z)); PG(16:0/20:4(5Z,8Z,11Z,14Z)); PGP(16:0/20:4(5Z,8Z,11Z,14Z)); Palmityl-CoA; Phosphate; Pyrophosphate; Water